Carbon metabolism - Halocella sp. SP3-1
KEGG pathway hals01200
Organism: Halocella sp. SP3-1 (Prokaryotes > Bacteria > Clostridia > Halocella)
Derived from the reference map by orthology, which does not show that the pathway is active here.
Class: Pathway map

Carbon metabolism is the most basic aspect of life. This map presents an overall view of central carbon metabolism, where the number of carbons is shown for each compound denoted by a circle, excluding a cofactor (CoA, CoM, THF, or THMPT) that is replaced by an asterisk. The map contains carbon utilization pathways of glycolysis (map00010), pentose phosphate pathway (map00030), and citrate cycle (map00020), and six known carbon fixation pathways (map00710 and map00720) as well as some pathways of methane metabolism (map00680). The six carbon fixation pathways are: (1) reductive pentose phosphate cycle (Calvin cycle) in plants and cyanobacteria that perform oxygenic photosynthesis, (2) reductive citrate cycle in photosynthetic green sulfur bacteria and some chemolithoautotrophs, (3) 3-hydroxypropionate bi-cycle in photosynthetic green nonsulfur bacteria, two variants of 4-hydroxybutyrate pathways in Crenarchaeota called (4) hydroxypropionate-hydroxybutyrate cycle and (5) dicarboxylate-hydroxybutyrate cycle, and (6) reductive acetyl-CoA pathway in methanogenic bacteria.

Glycolysis (Embden-Meyerhof pathway), glucose => pyruvate (module M00001, complete in this genome):
Step 1: alpha-D-Glucose => alpha-D-Glucose 6-phosphate. ATP + alpha-D-Glucose <=> ADP + alpha-D-Glucose 6-phosphate (R01786, EC 2.7.1.2). Catalysed by glucokinase: D7D81_05640. Alternatively: alpha-D-Glucose + ADP <=> alpha-D-Glucose 6-phosphate + AMP (R09085, EC 2.7.1.147). Catalysed by ADP-dependent phosphofructokinase/glucokinase: D7D81_07845.
Step 2: alpha-D-Glucose 6-phosphate <=> D-Fructose 6-phosphate (R13199, EC 5.3.1.9). Catalysed by glucose-6-phosphate isomerase: D7D81_04235.
Step 3: D-Fructose 6-phosphate => D-Fructose 1,6-bisphosphate. ATP + D-Fructose 6-phosphate <=> ADP + D-Fructose 1,6-bisphosphate (R00756, EC 2.7.1.11). Catalysed by 6-phosphofructokinase 1: pfkA (D7D81_17295); ATP-dependent phosphofructokinase / diphosphate-dependent phosphofructokinase: D7D81_01075, D7D81_14065. Alternatively: ADP + D-Fructose 6-phosphate <=> AMP + D-Fructose 1,6-bisphosphate (R05805, EC 2.7.1.146). Catalysed by ADP-dependent phosphofructokinase/glucokinase: D7D81_07845.
Step 4: D-Fructose 1,6-bisphosphate <=> Glycerone phosphate + D-Glyceraldehyde 3-phosphate (R01068, EC 4.1.2.13). Catalysed by fructose-bisphosphate aldolase, class II: D7D81_04510, D7D81_06555, D7D81_07835.
Step 5: Glycerone phosphate <=> D-Glyceraldehyde 3-phosphate. D-Glyceraldehyde 3-phosphate <=> Glycerone phosphate (R01015, EC 5.3.1.1). Catalysed by triosephosphate isomerase (TIM): D7D81_05810, D7D81_09215.
Step 6: D-Glyceraldehyde 3-phosphate <=> 3-Phospho-D-glyceroyl phosphate. D-Glyceraldehyde 3-phosphate + Orthophosphate + NAD+ <=> 3-Phospho-D-glyceroyl phosphate + NADH + H+ (R01061, EC 1.2.1.12). Catalysed by glyceraldehyde 3-phosphate dehydrogenase (phosphorylating): gap (D7D81_05800).
Step 7: 3-Phospho-D-glyceroyl phosphate <=> 3-Phospho-D-glycerate. ATP + 3-Phospho-D-glycerate <=> ADP + 3-Phospho-D-glyceroyl phosphate (R01512, EC 2.7.2.3). Catalysed by phosphoglycerate kinase: D7D81_05805.
Step 8: 3-Phospho-D-glycerate <=> 2-Phospho-D-glycerate. 2-Phospho-D-glycerate <=> 3-Phospho-D-glycerate (R01518, EC 5.4.2.12). Catalysed by 2,3-bisphosphoglycerate-independent phosphoglycerate mutase: D7D81_05815.
Step 9: 2-Phospho-D-glycerate <=> Phosphoenolpyruvate. 2-Phospho-D-glycerate <=> Phosphoenolpyruvate + H2O (R00658, EC 4.2.1.11). Catalysed by enolase 1/2/3: D7D81_05820.
Step 10: Phosphoenolpyruvate => Pyruvate. ATP + Pyruvate <=> ADP + Phosphoenolpyruvate (R00200, EC 2.7.1.40). Catalysed by pyruvate kinase: pyk (D7D81_17290).

Pentose phosphate pathway, non-oxidative phase, fructose-6P => ribose-5P (module M00007, complete in this genome):
Step 1: D-Fructose 6-phosphate + D-Glyceraldehyde 3-phosphate <=> D-Erythrose 4-phosphate + D-Xylulose 5-phosphate (R01067, EC 2.2.1.1). Catalysed by transketolase: tkt (D7D81_06610), D7D81_06965, D7D81_06970, D7D81_07030, D7D81_07035, D7D81_09180, D7D81_09185, D7D81_09280, D7D81_09285, D7D81_15175, D7D81_15180, D7D81_19395, D7D81_19400.
Step 2: D-Erythrose 4-phosphate + D-Fructose 6-phosphate <=> Sedoheptulose 7-phosphate + D-Glyceraldehyde 3-phosphate. Sedoheptulose 7-phosphate + D-Glyceraldehyde 3-phosphate <=> D-Erythrose 4-phosphate + D-Fructose 6-phosphate (R08575, EC 2.2.1.2). Catalysed by transaldolase: fsa (D7D81_00825).
Step 3: Sedoheptulose 7-phosphate + D-Glyceraldehyde 3-phosphate <=> D-Ribose 5-phosphate + D-Xylulose 5-phosphate (R01641, EC 2.2.1.1). Catalysed by transketolase: tkt, D7D81_06965, D7D81_06970, D7D81_07030, D7D81_07035, D7D81_09180, D7D81_09185, D7D81_09280, D7D81_09285, D7D81_15175, D7D81_15180, D7D81_19395, D7D81_19400.
Step 4: D-Xylulose 5-phosphate <=> D-Ribulose 5-phosphate. D-Ribulose 5-phosphate <=> D-Xylulose 5-phosphate (R01529, EC 5.1.3.1). Catalysed by ribulose-phosphate 3-epimerase: rpe (D7D81_05780), D7D81_11835.
Step 5: D-Ribulose 5-phosphate <=> D-Ribose 5-phosphate. D-Ribose 5-phosphate <=> D-Ribulose 5-phosphate (R01056, EC 5.3.1.6). Catalysed by ribose 5-phosphate isomerase B: rpiB (D7D81_01065), rpiB (D7D81_03650), rpiB (D7D81_04665), D7D81_05740.

Formaldehyde assimilation, ribulose monophosphate pathway (module M00345, complete in this genome):
Step 1: D-Ribulose 5-phosphate + Formaldehyde <=> D-arabino-Hex-3-ulose 6-phosphate (R05338, EC 4.1.2.43). Catalysed by 3-hexulose-6-phosphate synthase: D7D81_05785.
Step 2: D-arabino-Hex-3-ulose 6-phosphate <=> D-Fructose 6-phosphate (R05339, EC 5.3.1.27). Catalysed by 6-phospho-3-hexuloisomerase: D7D81_05745, hxlB (D7D81_05750), D7D81_05790.
Step 3: D-Fructose 6-phosphate => D-Fructose 1,6-bisphosphate. Reaction R00756 (pfkA, D7D81_01075, D7D81_14065), as in step 3 of module M00001.
Step 4: D-Fructose 1,6-bisphosphate <=> D-Glyceraldehyde 3-phosphate. Reaction R01068 (D7D81_04510, D7D81_06555, D7D81_07835), as in step 4 of module M00001.

Glycine cleavage system (module M00621, complete in this genome):
Step 1: Glycine + Lipoylprotein <=> [Protein]-S8-aminomethyldihydrolipoyllysine + CO2 (R03425, EC 1.4.4.2). Catalysed by glycine cleavage system P protein (glycine dehydrogenase) subunit 1: D7D81_02625; glycine cleavage system P protein (glycine dehydrogenase) subunit 2: D7D81_02620.
Step 2: [Protein]-S8-aminomethyldihydrolipoyllysine + Tetrahydrofolate <=> Dihydrolipoylprotein + 5,10-Methylenetetrahydrofolate + Ammonia (R04125, EC 2.1.2.10). Catalysed by glycine cleavage system T protein (aminomethyltransferase): gcvT (D7D81_02635).
Step 3: Dihydrolipoylprotein => Lipoylprotein. Dihydrolipoylprotein + NAD+ <=> Lipoylprotein + NADH + H+ (R03815, EC 1.8.1.4). Catalysed by dihydrolipoyl dehydrogenase: lpdA (D7D81_14985).
Step 4: From the substrate of step 2: Glycine + Tetrahydrofolate => Ammonia + 5,10-Methylenetetrahydrofolate. Glycine + Tetrahydrofolate + NAD+ <=> 5,10-Methylenetetrahydrofolate + Ammonia + CO2 + NADH + H+ (R01221, EC 1.4.1.27). Catalysed by glycine cleavage system P protein (glycine dehydrogenase) subunit 1: D7D81_02625; glycine cleavage system P protein (glycine dehydrogenase) subunit 2: D7D81_02620; dihydrolipoyl dehydrogenase: lpdA; glycine cleavage system T protein (aminomethyltransferase): gcvT; glycine cleavage system H protein: gcvH (D7D81_02630).

Citrate cycle, first carbon oxidation, oxaloacetate => 2-oxoglutarate (module M00010, complete in this genome):
Step 1: Oxaloacetate + Acetyl-CoA <=> Citrate. Citrate + CoA <=> Acetyl-CoA + H2O + Oxaloacetate (R00351, EC 2.3.3.1, 2.3.3.5). Catalysed by citrate synthase: D7D81_11735, D7D81_13925.
Step 2: Citrate => Isocitrate. Citrate <=> cis-Aconitate + H2O (R01325, EC 4.2.1.3). Catalysed by aconitate hydratase 2 / 2-methylisocitrate dehydratase: D7D81_09605. Then: Isocitrate <=> cis-Aconitate + H2O (R01900, EC 4.2.1.3). Catalysed by aconitate hydratase 2 / 2-methylisocitrate dehydratase: D7D81_09605. Alternatively: Citrate <=> Isocitrate (R01324, EC 4.2.1.3). Catalysed by aconitate hydratase 2 / 2-methylisocitrate dehydratase: D7D81_09605.
Step 3: Isocitrate <=> 2-Oxoglutarate. Isocitrate + NAD+ <=> 2-Oxoglutarate + CO2 + NADH + H+ (R00709, EC 1.1.1.41). Catalysed by isocitrate dehydrogenase (NAD+): D7D81_11680.

Pyruvate oxidation, pyruvate => acetyl-CoA (module M00307, complete in this genome):
Step 1: Pyruvate + Thiamin diphosphate => 2-(alpha-Hydroxyethyl)thiamine diphosphate. Reaction R00014. No gene is listed for this step.
Step 2: 2-(alpha-Hydroxyethyl)thiamine diphosphate + Enzyme N6-(lipoyl)lysine => [Dihydrolipoyllysine-residue acetyltransferase] S-acetyldihydrolipoyllysine + Thiamin diphosphate. Reaction R03270. No gene is listed for this step.
Step 3: [Dihydrolipoyllysine-residue acetyltransferase] S-acetyldihydrolipoyllysine => Acetyl-CoA + Enzyme N6-(dihydrolipoyl)lysine. Reaction R02569. No gene is listed for this step.
Alternative to steps 1-3: Pyruvate => Acetyl-CoA. Pyruvate + CoA + NAD+ <=> Acetyl-CoA + CO2 + NADH + H+ (R00209, EC 1.2.1.104). Catalysed by dihydrolipoyl dehydrogenase: lpdA. Alternatively: 2 Reduced ferredoxin + Acetyl-CoA + CO2 + 2 H+ <=> 2 Oxidized ferredoxin + Pyruvate + CoA (R01196, EC 1.2.7.1, 1.2.7.11). Catalysed by 2-oxoglutarate/2-oxoacid ferredoxin oxidoreductase subunit alpha: vorB (D7D81_14110); 2-oxoglutarate/2-oxoacid ferredoxin oxidoreductase subunit beta: D7D81_14105; pyruvate-ferredoxin/flavodoxin oxidoreductase: nifJ (D7D81_03155), nifJ (D7D81_15385). Alternatively: Pyruvate + CoA + Oxidized flavodoxin <=> Acetyl-CoA + CO2 + Reduced flavodoxin (R10866, EC 1.2.8.1). Catalysed by pyruvate-ferredoxin/flavodoxin oxidoreductase: nifJ.
Step 4: Enzyme N6-(dihydrolipoyl)lysine => Enzyme N6-(lipoyl)lysine. Enzyme N6-(dihydrolipoyl)lysine + NAD+ <=> Enzyme N6-(lipoyl)lysine + NADH + H+ (R07618, EC 1.8.1.4). Catalysed by dihydrolipoyl dehydrogenase: lpdA.

Cysteine biosynthesis, serine => cysteine (module M00021, complete in this genome):
Step 1: L-Serine => O-Acetyl-L-serine. L-Serine + Acetyl-CoA <=> O-Acetyl-L-serine + CoA (R00586, EC 2.3.1.30). Catalysed by serine O-acetyltransferase: cysE (D7D81_02340).
Step 2: O-Acetyl-L-serine + Hydrogen sulfide => L-Cysteine. O-Acetyl-L-serine + Hydrogen sulfide <=> L-Cysteine + Acetate (R00897, EC 2.5.1.47). Catalysed by cysteine synthase: cysK (D7D81_02335).

Phosphate acetyltransferase-acetate kinase pathway, acetyl-CoA => acetate (module M00579, complete in this genome):
Step 1: Acetyl-CoA <=> Acetyl phosphate. Acetyl-CoA + Orthophosphate <=> CoA + Acetyl phosphate (R00230, EC 2.3.1.8). Catalysed by phosphate acetyltransferase: D7D81_12400.
Step 2: Acetyl phosphate <=> Acetate. ATP + Acetate <=> ADP + Acetyl phosphate (R00315, EC 2.7.2.1). Catalysed by acetate kinase: D7D81_12405.

Reductive pentose phosphate cycle (Calvin cycle) (module M00165, partly present):
Step 1: CO2 + D-Ribulose 1,5-bisphosphate => 3-Phospho-D-glycerate. Reaction R00024. No gene is listed for this step.
Step 2: 3-Phospho-D-glycerate <=> 3-Phospho-D-glyceroyl phosphate. Reaction R01512 (D7D81_05805), as in step 7 of module M00001.
Step 3: 3-Phospho-D-glyceroyl phosphate <=> D-Glyceraldehyde 3-phosphate. Reaction R01061 (gap), as in step 6 of module M00001.
Step 4: D-Glyceraldehyde 3-phosphate <=> Glycerone phosphate. Reaction R01015 (D7D81_05810, D7D81_09215), as in step 5 of module M00001.
Step 5: D-Glyceraldehyde 3-phosphate + Glycerone phosphate <=> D-Fructose 1,6-bisphosphate. Reaction R01068 (D7D81_04510, D7D81_06555, D7D81_07835), as in step 4 of module M00001.
Step 6: D-Fructose 1,6-bisphosphate => D-Fructose 6-phosphate. D-Fructose 1,6-bisphosphate + H2O <=> D-Fructose 6-phosphate + Orthophosphate (R00762, EC 3.1.3.11). Catalysed by fructose-1,6-bisphosphatase II: glpX (D7D81_06485).
Step 7: D-Fructose 6-phosphate + D-Glyceraldehyde 3-phosphate <=> D-Erythrose 4-phosphate + D-Xylulose 5-phosphate. Reaction R01067 (tkt, D7D81_06965, D7D81_06970, D7D81_07030, D7D81_07035, D7D81_09180, D7D81_09185, D7D81_09280, D7D81_09285, D7D81_15175, D7D81_15180, D7D81_19395, D7D81_19400), as in step 1 of module M00007.
Step 8: D-Erythrose 4-phosphate + Glycerone phosphate => Sedoheptulose 1,7-bisphosphate. Sedoheptulose 1,7-bisphosphate <=> Glycerone phosphate + D-Erythrose 4-phosphate (R01829, EC 4.1.2.13). Catalysed by fructose-bisphosphate aldolase, class II: D7D81_04510, D7D81_06555, D7D81_07835.
Step 9: From the product of step 7: D-Erythrose 4-phosphate + D-Fructose 6-phosphate <=> Sedoheptulose 7-phosphate + D-Glyceraldehyde 3-phosphate. Reaction R08575 (fsa), as in step 2 of module M00007.
Step 10: From the product of step 8: Sedoheptulose 1,7-bisphosphate => Sedoheptulose 7-phosphate. Reaction R01845. No gene is listed for this step.
Step 11: Sedoheptulose 7-phosphate + D-Glyceraldehyde 3-phosphate <=> D-Ribose 5-phosphate + D-Xylulose 5-phosphate. Reaction R01641 (tkt, D7D81_06965, D7D81_06970, D7D81_07030, D7D81_07035, D7D81_09180, D7D81_09185, D7D81_09280, D7D81_09285, D7D81_15175, D7D81_15180, D7D81_19395, D7D81_19400), as in step 3 of module M00007.
Step 12: D-Ribose 5-phosphate <=> D-Ribulose 5-phosphate. Reaction R01056 (rpiB, D7D81_05740), as in step 5 of module M00007.
Step 13: From the product of step 11: D-Xylulose 5-phosphate <=> D-Ribulose 5-phosphate. Reaction R01529 (rpe, D7D81_11835), as in step 4 of module M00007.
Step 14: D-Ribulose 5-phosphate => D-Ribulose 1,5-bisphosphate. Reaction R01523. No gene is listed for this step.

Semi-phosphorylative Entner-Doudoroff pathway, gluconate => glycerate-3P (module M00308, partly present):
Step 1: D-Gluconic acid => 2-Dehydro-3-deoxy-D-gluconate. Reaction R01538. No gene is listed for this step.
Step 2: 2-Dehydro-3-deoxy-D-gluconate => 2-Dehydro-3-deoxy-6-phospho-D-gluconate. ATP + 2-Dehydro-3-deoxy-D-gluconate <=> ADP + 2-Dehydro-3-deoxy-6-phospho-D-gluconate (R01541, EC 2.7.1.45). Catalysed by 2-dehydro-3-deoxygluconokinase: D7D81_04060, D7D81_07165.
Step 3: 2-Dehydro-3-deoxy-6-phospho-D-gluconate <=> D-Glyceraldehyde 3-phosphate + Pyruvate (R05605, EC 4.1.2.14). Catalysed by 2-dehydro-3-deoxyphosphogluconate aldolase / (4S)-4-hydroxy-2-oxoglutarate aldolase: eda (D7D81_07160).
Step 4: D-Glyceraldehyde 3-phosphate <=> 3-Phospho-D-glyceroyl phosphate. Reaction R01061 (gap), as in step 6 of module M00001.
Step 5: 3-Phospho-D-glyceroyl phosphate <=> 3-Phospho-D-glycerate. Reaction R01512 (D7D81_05805), as in step 7 of module M00001.

Further reactions:
Acetyl-CoA => Malonyl-CoA. ATP + Acetyl-CoA + HCO3- <=> ADP + Orthophosphate + Malonyl-CoA (R00742, EC 6.4.1.2). Catalysed by acetyl-CoA carboxylase, biotin carboxylase subunit: accC (D7D81_14320); acetyl-CoA carboxylase carboxyl transferase subunit alpha: D7D81_17300; acetyl-CoA carboxylase carboxyl transferase subunit beta: D7D81_17305; acetyl-CoA carboxylase biotin carboxyl carrier protein: accB (D7D81_14325).
Fumarate <=> (S)-Malate. (S)-Malate <=> Fumarate + H2O (R01082, EC 4.2.1.2). Catalysed by fumarate hydratase subunit alpha: D7D81_11860; fumarate hydratase subunit beta: D7D81_11865.
Crotonoyl-CoA <=> (S)-3-Hydroxybutanoyl-CoA. (S)-3-Hydroxybutanoyl-CoA <=> Crotonoyl-CoA + H2O (R03026, EC 4.2.1.150). Catalysed by short-chain-enoyl-CoA hydratase: D7D81_07360, D7D81_18260.
Acetoacetyl-CoA <=> Acetyl-CoA. 2 Acetyl-CoA <=> CoA + Acetoacetyl-CoA (R00238, EC 2.3.1.9). Catalysed by acetyl-CoA C-acetyltransferase: D7D81_07365, D7D81_18075.
Pyruvate => Phosphoenolpyruvate. ATP + Pyruvate + Orthophosphate <=> AMP + Phosphoenolpyruvate + Diphosphate (R00206, EC 2.7.9.1). Catalysed by pyruvate, orthophosphate dikinase: D7D81_17285.
Succinyl-CoA <=> 2-Oxoglutarate. 2 Reduced ferredoxin + Succinyl-CoA + CO2 + 2 H+ <=> 2 Oxidized ferredoxin + 2-Oxoglutarate + CoA (R01197, EC 1.2.7.11, 1.2.7.3). Catalysed by 2-oxoglutarate/2-oxoacid ferredoxin oxidoreductase subunit alpha: vorB; 2-oxoglutarate/2-oxoacid ferredoxin oxidoreductase subunit beta: D7D81_14105; 2-oxoglutarate ferredoxin oxidoreductase subunit delta: D7D81_14115; 2-oxoglutarate ferredoxin oxidoreductase subunit gamma: D7D81_14100.
Glycine => L-Serine. 5,10-Methylenetetrahydrofolate + Glycine + H2O <=> Tetrahydrofolate + L-Serine (R00945, EC 2.1.2.1). Catalysed by glycine hydroxymethyltransferase: D7D81_05630.
(S)-Malate <=> Pyruvate. (S)-Malate + NAD+ <=> Pyruvate + CO2 + NADH + H+ (R00214, EC 1.1.1.38). Catalysed by malate dehydrogenase (oxaloacetate-decarboxylating): D7D81_11870.
Acetate => Acetyl-CoA. ATP + Acetate + CoA <=> AMP + Diphosphate + Acetyl-CoA (R00235, EC 6.2.1.1). Catalysed by acetyl-CoA synthetase: D7D81_10505.
CO2 <=> CO. CO + H2O + 2 Oxidized ferredoxin <=> CO2 + 2 Reduced ferredoxin + 2 H+ (R07157, EC 1.2.7.4). Catalysed by anaerobic carbon-monoxide dehydrogenase iron sulfur subunit: D7D81_07950; anaerobic carbon-monoxide dehydrogenase catalytic subunit: cooS (D7D81_07270), cooS (D7D81_07945).
Formate + Tetrahydrofolate => 10-Formyltetrahydrofolate. Tetrahydrofolate + Formate + ATP <=> ADP + Orthophosphate + 10-Formyltetrahydrofolate (R00943, EC 6.3.4.3). Catalysed by formate--tetrahydrofolate ligase: D7D81_00080.
10-Formyltetrahydrofolate => 5,10-Methenyltetrahydrofolate. 5,10-Methenyltetrahydrofolate + H2O <=> 10-Formyltetrahydrofolate + H+ (R01655, EC 3.5.4.9). Catalysed by methylenetetrahydrofolate dehydrogenase (NADP+) / methenyltetrahydrofolate cyclohydrolase: folD (D7D81_14205).
5,10-Methenyltetrahydrofolate => 5,10-Methylenetetrahydrofolate. 5,10-Methylenetetrahydrofolate + NADP+ <=> 5,10-Methenyltetrahydrofolate + NADPH (R01220, EC 1.5.1.5). Catalysed by methylenetetrahydrofolate dehydrogenase (NADP+) / methenyltetrahydrofolate cyclohydrolase: folD.
Fumarate <=> Succinate. Fumarate + Coenzyme M + Coenzyme B <=> Succinate + Coenzyme M 7-mercaptoheptanoylthreonine-phosphate heterodisulfide (R10660, EC 1.3.4.1). Catalysed by fumarate reductase (CoM/CoB) subunit A: D7D81_18240.
Propanoyl-CoA => Propenoyl-CoA. Electron-transferring flavoprotein + Propanoyl-CoA <=> Reduced electron-transferring flavoprotein + Propenoyl-CoA (R04432, EC 1.3.8.1). Catalysed by butyryl-CoA dehydrogenase: D7D81_07335.
Oxaloacetate => Phosphoenolpyruvate. ATP + Oxaloacetate <=> ADP + Phosphoenolpyruvate + CO2 (R00341, EC 4.1.1.49). Catalysed by phosphoenolpyruvate carboxykinase (ATP): D7D81_17260.
3-Phospho-D-glycerate => 3-Phosphonooxypyruvate. 3-Phospho-D-glycerate + NAD+ <=> 3-Phosphonooxypyruvate + NADH + H+ (R01513, EC 1.1.1.95). Catalysed by D-3-phosphoglycerate dehydrogenase / 2-oxoglutarate reductase: D7D81_02305, D7D81_12875.
D-Ribose 5-phosphate <=> 5-Phospho-alpha-D-ribose 1-diphosphate. ATP + D-Ribose 5-phosphate <=> AMP + 5-Phospho-alpha-D-ribose 1-diphosphate (R01049, EC 2.7.6.1). Catalysed by ribose-phosphate pyrophosphokinase: D7D81_00525.
L-Glutamate => L-threo-3-Methylaspartate. L-threo-3-Methylaspartate <=> L-Glutamate (R00262, EC 5.4.99.1). Catalysed by methylaspartate mutase sigma subunit: D7D81_15610; methylaspartate mutase epsilon subunit: D7D81_15600.
L-threo-3-Methylaspartate => Mesaconate. L-threo-3-Methylaspartate <=> Mesaconate + Ammonia (R03696, EC 4.3.1.2). Catalysed by methylaspartate ammonia-lyase: D7D81_15595.
(Z)-But-2-ene-1,2,3-tricarboxylate <=> (2S,3R)-3-Hydroxybutane-1,2,3-tricarboxylate. (2S,3R)-3-Hydroxybutane-1,2,3-tricarboxylate <=> (Z)-But-2-ene-1,2,3-tricarboxylate + H2O (R04425, EC 4.2.1.99). Catalysed by aconitate hydratase 2 / 2-methylisocitrate dehydratase: D7D81_09605.
D-Glyceraldehyde => D-Glycerate. D-Glyceraldehyde + H2O + Oxidized ferredoxin <=> D-Glycerate + H+ + Reduced ferredoxin (R08571, EC 1.2.7.5). Catalysed by aldehyde:ferredoxin oxidoreductase: D7D81_16320.
4-Hydroxybutanoic acid <=> 4-Hydroxybutyryl-CoA. 4-Hydroxybutanoic acid + Acetyl-CoA <=> 4-Hydroxybutyryl-CoA + Acetate (R05336, EC 2.8.3.-). Catalysed by 4-hydroxybutyrate CoA-transferase: D7D81_07370.
Butanoyl-CoA => Crotonoyl-CoA. Butanoyl-CoA + FAD <=> FADH2 + Crotonoyl-CoA (R01175, EC 1.3.8.1). Catalysed by butyryl-CoA dehydrogenase: D7D81_07335.
(S)-3-Hydroxybutanoyl-CoA <=> Acetoacetyl-CoA. (S)-3-Hydroxybutanoyl-CoA + NADP+ <=> Acetoacetyl-CoA + NADPH + H+ (R01976, EC 1.1.1.157). Catalysed by 3-hydroxybutyryl-CoA dehydrogenase: D7D81_07355.
2-Oxoglutarate => Succinyl-CoA. 2-Oxoglutarate + CoA + NAD+ <=> Succinyl-CoA + CO2 + NADH + H+ (R08549, EC 1.2.1.105). Catalysed by dihydrolipoyl dehydrogenase: lpdA.
alpha-D-Glucose 6-phosphate <=> beta-D-Fructose 6-phosphate (R02740, EC 5.3.1.9). Catalysed by glucose-6-phosphate isomerase: D7D81_04235.

Modules complete in this genome:
Cysteine biosynthesis, serine => cysteine (M00021)
Formaldehyde assimilation, ribulose monophosphate pathway (M00345)
Citrate cycle, first carbon oxidation, oxaloacetate => 2-oxoglutarate (M00010)
Glycolysis, core module involving three-carbon compounds (M00002)
PRPP biosynthesis, ribose-5P => PRPP (M00005)
Glycolysis (Embden-Meyerhof pathway), glucose => pyruvate (M00001)
Pentose phosphate pathway, non-oxidative phase, fructose-6P => ribose-5P (M00007)
Glycine cleavage system (M00621)
Phosphate acetyltransferase-acetate kinase pathway, acetyl-CoA => acetate (M00579)
Pyruvate oxidation, pyruvate => acetyl-CoA (M00307)
